1048264.3 (emmamglass/PATHGENN): Pantothenate and CoA biosynthesis
Organism: Streptococcus pyogenes HKU QMH11M0907901
9 reactions and 7 genes.
The model file names no subsystems; reactions are grouped by the subsystem or pathway that their identifiers have in BiGG, VMH, KEGG or MetaCyc, so a group may be only a fragment of its pathway.
The model names genes by KEGG entries, such as spj:MGAS2096_Spy1560. These are probably homologs, not this organism's own genes.

1. CoA:apo-[acyl-carrier-protein] pantetheinephosphotransferase (rxn06023_c), EC 2.7.8.-, 2.7.8.7
   apo-ACP + CoA <=> Adenosine 3-5-bisphosphate + ACP  (cytosol)
   Genes: spj:MGAS2096_Spy1560

2. ATP:pantothenate 4'-phosphotransferase (rxn02128_c), EC 2.7.1.33, 2.7.1.34
   Pantetheine + ATP <=> Phosphopantetheine + ADP + H+  (cytosol)
   Genes: spj:MGAS2096_Spy1004

3. Pantetheine-Phosphate Adenylyltransferase (rxn32643_c), EC 2.7.7.3
   ATP + Phosphopantetheine => PPi + Dephospho-CoA  (cytosol)
   Genes: spy:SPy_1537

4. Dephospho-Coa Kinase (rxn33067_c), EC 2.7.1.24
   Dephospho-CoA + ATP => ADP + CoA + H+  (cytosol)
   Genes: spj:MGAS2096_Spy0428

5. ATP:pantothenate 4'-phosphotransferase (rxn12510_c), EC 2.7.1.33
   PAN + ATP <=> 4-phosphopantothenate + ADP + H+  (cytosol)
   Genes: spj:MGAS2096_Spy1004

6. (R)-4'-Phosphopantothenate:L-Cysteine Ligase (rxn09177_c), EC 6.3.2.5
   4-phosphopantothenate + CTP + L-Cysteine => PPi + CMP + 2 H+ + (R)-4'-Phosphopantothenoyl-L-cysteine  (cytosol)
   Genes: spj:MGAS2096_Spy0994

7. N-[(R)-4'-Phosphopantothenoyl]-L-cysteine carboxy-lyase (rxn02341_c), EC 4.1.1.36
   (R)-4'-Phosphopantothenoyl-L-cysteine + H+ => Phosphopantetheine + CO2  (cytosol)
   Genes: spg:SpyM3_0862

8. ATP:pantothenate 4'-phosphotransferase (rxn03047_c), EC 2.7.1.33
   N-Pantothenoylcysteine + ATP <=> ADP + H+ + (R)-4'-Phosphopantothenoyl-L-cysteine  (cytosol)
   Genes: spj:MGAS2096_Spy1004

9. (R)-Pantoate:NADP+ 2-oxidoreductase (rxn37906_c), EC 1.1.1.169
   Pantoate + NADP <=> 2-Dehydropantoate + NADPH + H+  (cytosol)
   Genes: spj:MGAS2096_Spy0729

Genes: spj:MGAS2096_Spy1560, spg:SpyM3_0862, spj:MGAS2096_Spy1004, spj:MGAS2096_Spy0729, spj:MGAS2096_Spy0428, spy:SPy_1537, spj:MGAS2096_Spy0994